Butirosin and neomycin biosynthesis in Streptococcus pyogenes serotype M28 (strain MGAS6180)
Subsystem of Path2Models BMID000000141779, a genome-scale metabolic model of Streptococcus pyogenes serotype M28 (strain MGAS6180). It holds 1 reaction and 2 genes.
The model assigns no subsystems; reactions are grouped by the KEGG pathway of their KEGG reaction, so a group may be only a fragment of its pathway. Arrows are two-way because the pipeline did not curate directions.

1. ATP:D-glucose 6-phosphotransferase, EC 2.7.1.1, 2.7.1.2
   H(+) + beta-D-glucose 6-phosphate(2-) + ADP <=> ATP + D-glucopyranose  (intracellular)
   Genes: M28_Spy1196 or M28_Spy1352

Genes: M28_Spy1196, M28_Spy1352